L-isoleucine biosynthesis IV in Roseicyclus elongatus
Subsystem of Roseibacterium-elongatum (paromita98/RECONSTRUCTION-OF-GENOME-SCALE-METABOLIC-MODEL), a genome-scale metabolic model of Roseicyclus elongatus. It holds 19 reactions and 8 genes.

reaction | equation | compartment | EC | gene rule | PMID
rxn00674_c0: Propanoate:CoA ligase (AMP-forming) | ATP + CoA + Propionate → PPi + H+ + AMP + Propionyl-CoA | cytosol | 6.2.1.17 | NZ_CP004372_1_3227041_3228984 or NZ_CP004372_1_3516932_3515064 or NZ_CP004372_1_549935_551833 | -
rxn00806_c0: L-Leucine:2-oxoglutarate aminotransferase | 2-Oxoglutarate + L-Leucine ⇌ L-Glutamate + 4MOP | cytosol | 2.6.1.42 | NZ_CP004372_1_1203467_1204297 | -
rxn00903_c0: L-Valine:2-oxoglutarate aminotransferase | 2-Oxoglutarate + L-Valine ⇌ L-Glutamate + 3-Methyl-2-oxobutanoate | cytosol | 2.6.1.42 | NZ_CP004372_1_1203467_1204297 | -
rxn01575_c0: L-Isoleucine:2-oxoglutarate aminotransferase | 2-Oxoglutarate + L-Isoleucine ⇌ L-Glutamate + 3MOP | cytosol | 2.6.1.42 | NZ_CP004372_1_1203467_1204297 | -
rxn00898_c0: 2,3-Dihydroxy-3-methylbutanoate hydro-lyase | 2,3-Dihydroxy-isovalerate → H2O + 3-Methyl-2-oxobutanoate | cytosol | 4.2.1.9 | NZ_CP004372_1_1130119_1131393 or NZ_CP004372_1_2935892_2934099 | -
rxn00986_c0: ATP:propanoate adenylyltransferase | ATP + Propionate → PPi + Propionyladenylate | cytosol | 6.2.1.17 | NZ_CP004372_1_3227041_3228984 or NZ_CP004372_1_3516932_3515064 or NZ_CP004372_1_549935_551833 | -
rxn00675_c0: Propionyladenylate:CoA propionyltransferase | CoA + Propionyladenylate → H+ + AMP + Propionyl-CoA | cytosol | 6.2.1.17 | NZ_CP004372_1_3227041_3228984 or NZ_CP004372_1_3516932_3515064 or NZ_CP004372_1_549935_551833 | -
rxn05940_c0: 2-oxobutanoate:ferredoxin 2-oxidoreductase (CoA-propionylating) | CoA + 2-Oxobutyrate + 2 Oxidizedferredoxin → H+ + CO2 + Propionyl-CoA + 2 Reducedferredoxin | cytosol | 1.2.7.1, 1.2.7.2 | - | -
rxn15467_c0: (R)-2,3-Dihydroxy-3-methylbutanoate hydro-lyase | (2R)-2,3-dihydroxy-3-methylbutanoate → H2O + 3-Methyl-2-oxobutanoate | cytosol | 4.2.1.9 | NZ_CP004372_1_1130119_1131393 or NZ_CP004372_1_2935892_2934099 | -
rxn00003_c0: pyruvate:pyruvate acetaldehydetransferase (decarboxylating) | H+ + 2 Pyruvate → CO2 + ALCTT | cytosol | 2.2.1.6, 4.1.3.18 | NZ_CP004372_1_2994603_2996321 | -
rxn02185_c0: 2-Acetolactate pyruvate-lyase (carboxylating) | ALCTT + TPP ⇌ Pyruvate + 2-Hydroxyethyl-ThPP | cytosol | 2.2.1.6, 4.1.3.18 | NZ_CP004372_1_2994603_2996321 | -
rxn00011_c0: pyruvate:thiamin diphosphate acetaldehydetransferase (decarboxylating) | H+ + Pyruvate + TPP → CO2 + 2-Hydroxyethyl-ThPP | cytosol | 2.2.1.6, 4.1.3.18 | NZ_CP004372_1_2994603_2996321 | -
rxn03194_c0: (S)-2-Aceto-2-hydroxybutanoate pyruvate-lyase (carboxylating) | 2-Hydroxyethyl-ThPP + 2-Oxobutyrate ⇌ TPP + 2-Aceto-2-hydroxybutanoate | cytosol | 2.2.1.6, 4.1.3.18 | NZ_CP004372_1_2994603_2996321 | -
rxn15491_c0: (S)-2-Acetolactate pyruvate-lyase (carboxylating) | TPP + (2S)-2-hydroxy-2-methyl-3-oxobutanoate ⇌ Pyruvate + 2-Hydroxyethyl-ThPP | cytosol | 2.2.1.6, 4.1.3.18 | NZ_CP004372_1_2994603_2996321 | -
rxn08043_c0: pyruvate:2-oxobutanoate acetaldehydetransferase (decarboxylating) | H+ + Pyruvate + 2-Oxobutyrate → CO2 + 2-Aceto-2-hydroxybutanoate | cytosol | 2.2.1.6, 4.1.3.18 | NZ_CP004372_1_2994603_2996321 | -
rxn08764_c0: ketol-acid reductoisomerase (2-Acetolactate) | H+ + NADPH + 2-Aceto-2-hydroxybutanoate ⇌ NADP + 2,3-Dihydroxy-3-methylvalerate | cytosol | 1.1.1.86, 1.1.1.89 | NZ_CP004372_1_1992437_1991418 | -
rxn03437_c0: (R)-2,3-Dihydroxy-3-methylpentanoate hydro-lyase | 2,3-Dihydroxy-3-methylvalerate → H2O + 3MOP | cytosol | 4.2.1.9 | NZ_CP004372_1_1130119_1131393 or NZ_CP004372_1_2935892_2934099 | -
rxn09889_c0: dihydroxy-acid dehydratase (2,3-dihydroxy-3-methylpentanoate) | 2,3-Dihydroxy-3-methylvalerate → H2O + (R)-2-Oxo-3-methylpentanoate | cytosol | 4.2.1.9 | NZ_CP004372_1_1130119_1131393 or NZ_CP004372_1_2935892_2934099 | -
rxn15021_c0: pyruvate:pyruvate acetaldehydetransferase (decarboxylating) | H+ + 2 Pyruvate → CO2 + (2S)-2-hydroxy-2-methyl-3-oxobutanoate | cytosol | 2.2.1.6, 4.1.3.18 | NZ_CP004372_1_2994603_2996321 | -

Genes: NZ_CP004372_1_2994603_2996321, NZ_CP004372_1_3227041_3228984, NZ_CP004372_1_3516932_3515064, NZ_CP004372_1_549935_551833, NZ_CP004372_1_1203467_1204297, NZ_CP004372_1_1130119_1131393, NZ_CP004372_1_2935892_2934099, NZ_CP004372_1_1992437_1991418